Pentose phosphate pathway in Escherichia coli P0302308 2
Subsystem of AGORA2 Escherichia coli P0302308 2, a genome-scale metabolic model of Escherichia coli P0302308 2, version 2.01. It holds 27 reactions and 23 genes.

reaction | equation | compartment | EC | gene rule | PMID
5DGLCNR: 5-dehydro-D-gluconate reductase | 5-Dehydro-D-gluconate + H+ + NADPH ⇌ D-gluconate + NADP+ | cytosol | 1.1.1.69 | - | -
GNK: gluconokinase | ATP + D-gluconate → 6-Phospho-D-gluconate + ADP + H+ | cytosol | 2.7.1.12 | ECP03023082_RS19020 | -
EDD: 6-phosphogluconate dehydratase | 6-Phospho-D-gluconate → 2-Dehydro-3-deoxy-D-gluconate 6-phosphate + H2O | cytosol | 4.2.1.12 | 1116154.3.2077_2.peg | -
EDA: 2-dehydro-3-deoxy-phosphogluconate aldolase | 2-Dehydro-3-deoxy-D-gluconate 6-phosphate → Glyceraldehyde 3-phosphate + Pyruvate | cytosol | 4.1.2.14 | - | -
DRPAr: 2-Deoxy-D-ribose-5-phosphate acetaldehyde-lyase | 2-deoxy-D-ribose 5-phosphate(2-) ⇌ Acetaldehyde + Glyceraldehyde 3-phosphate | cytosol | 4.1.2.4 | ECP03023082_RS24440 | -
TALA: Transaldolase | Glyceraldehyde 3-phosphate + Sedoheptulose 7-phosphate ⇌ D-Erythrose 4-phosphate + D-Fructose 6-phosphate | cytosol | 2.2.1.2 | 1116154.3.2732_41.peg or 1116154.3.3_41.peg | -
FBA3: Sedoheptulose 1,7-bisphosphate D-glyceraldehyde-3-phosphate-lyase | Sedoheptulose 1,7-bisphosphate ⇌ Dihydroxyacetone phosphate + D-Erythrose 4-phosphate | cytosol | 4.1.2.13 | ECP03023082_RS16155 or ECP03023082_RS11695 | -
TKT2: Transketolase | D-Erythrose 4-phosphate + D-xylulose 5-phosphate(2-) ⇌ D-Fructose 6-phosphate + Glyceraldehyde 3-phosphate | cytosol | 2.2.1.1 | 1116154.3.2733_42.peg or 1116154.3.3254_42.peg | -
TKT1: Transketolase | alpha-D-Ribose 5-phosphate + D-xylulose 5-phosphate(2-) ⇌ Glyceraldehyde 3-phosphate + Sedoheptulose 7-phosphate | cytosol | 2.2.1.1 | 1116154.3.2733_42.peg or 1116154.3.3254_42.peg | -
PFK_3: ATPSedoheptulose 7-phosphate 1-phosphotransferase | ATP + Sedoheptulose 7-phosphate → ADP + H+ + Sedoheptulose 1,7-bisphosphate | cytosol | 2.7.1.11 | ECP03023082_RS21745 | -
GND: Phosphogluconate Dehydrogenase | 6-Phospho-D-gluconate + NADP+ → CO2 + NADPH + D-ribulose 5-phosphate(2-) | cytosol | 1.1.1.351, 1.1.1.44 | 1116154.3.2272_18.peg | -
RPE: Ribulose 5-Phosphate 3-Epimerase | D-ribulose 5-phosphate(2-) ⇌ D-xylulose 5-phosphate(2-) | cytosol | 5.1.3.1 | ECP03023082_RS18755 | -
RPI: Ribose-5-Phosphate Isomerase | alpha-D-Ribose 5-phosphate ⇌ D-ribulose 5-phosphate(2-) | cytosol | 5.3.1.6 | 1116154.3.4517_40.peg | -
DRBK: Deoxyribokinase | ATP + 2-deoxy-D-ribose → 2-deoxy-D-ribose 5-phosphate(2-) + ADP + H+ | cytosol | 2.7.1.15 | ECP03023082_RS23885 or ECP03023082_RS20895 | -
r0570: 2-Deoxy-D-Ribose 1-Phosphate 1, 5-Phosphomutase Ec:5.4.2.7 | 2-Deoxy-D-ribose 1-phosphate ⇌ 2-deoxy-D-ribose 5-phosphate(2-) | cytosol | 5.4.2.7 | ECP03023082_RS24450 | -
G6PDH2: glucose 6-phosphate dehydrogenase | D-Glucose 6-phosphate + NADP+ → 6-phospho-D-glucono-1,5-lactone + H+ + NADPH | cytosol | - | ECP03023082_RS10440 | -
PGL: 6-Phosphogluconolactonase | 6-phospho-D-glucono-1,5-lactone + H2O → 6-Phospho-D-gluconate + H+ | cytosol | 3.1.1.31 | 1116154.3.857_32.peg | -
GLCDepp: Glucose dehydrogenase (ubiquinone-8 as acceptor), periplasmatic | D-glucose [periplasm] + H2O [periplasm] + Ubiquinone-8 [cytosol] → D-gluconate [periplasm] + H+ [periplasm] + Ubiquinol-8 [cytosol] | several | - | - | -
GNOXmq: beta-D-Glucose:quinone 1-oxoreductase (menaquinone) | beta D-glucose + Menaquinone 8 ⇌ Gluconolactone + Menaquinol 8 | cytosol | - | 1116154.3.122_17.peg | -
GNOXuqi: beta-D-Glucose:quinone 1-oxoreductase (ubiquinone), irreversible | beta D-glucose + Ubiquinone-8 → Gluconolactone + Ubiquinol-8 | cytosol | - | 1116154.3.122_17.peg | -
IDOND: L-idonate 5-dehydrogenase | 5-Dehydro-D-gluconate + H+ + NADH ⇌ L-Idonate + NAD+ | cytosol | 1.1.1.264 | - | -
PPM: Phosphopentomutase | alpha-D-Ribose 1-phosphate ⇌ alpha-D-Ribose 5-phosphate | cytosol | 5.4.2.-, 5.4.2.2, 5.4.2.7 | ECP03023082_RS24450 | -
PRPPS: Phosphoribosylpyrophosphate Synthetase | ATP + alpha-D-Ribose 5-phosphate ⇌ AMP + H+ + 5-Phospho-alpha-D-ribose 1-diphosphate | cytosol | 2.7.6.1 | ECP03023082_RS07265 | -
RBK: Ribokinase | ATP + D-ribose → ADP + H+ + alpha-D-Ribose 5-phosphate | cytosol | 2.7.1.15 | ECP03023082_RS20895 or ECP03023082_RS23885 | -
RBK_D: D-Ribulokinase | ATP + D-ribulose → ADP + H+ + D-ribulose 5-phosphate(2-) | cytosol | 2.7.1.47 | ECP03023082_RS00305 or ECP03023082_RS15460 | -
RBK_L1: L-ribulokinase (L-ribulose) | ATP + L-Ribulose → ADP + H+ + L-Ribulose 5-phosphate | cytosol | 2.7.1.16 | ECP03023082_RS00305 | -
XYLK: Xylulokinase | ATP + D-xylulose → ADP + H+ + D-xylulose 5-phosphate(2-) | cytosol | 2.7.1.17 | ECP03023082_RS19865 | -

Genes: ECP03023082_RS23885, ECP03023082_RS20895, ECP03023082_RS24440, 1116154.3.2077_2.peg, ECP03023082_RS16155, ECP03023082_RS11695, ECP03023082_RS10440, 1116154.3.2272_18.peg, ECP03023082_RS19020, 1116154.3.122_17.peg, ECP03023082_RS21745, 1116154.3.857_32.peg, ECP03023082_RS24450, ECP03023082_RS07265, ECP03023082_RS00305, ECP03023082_RS15460, ECP03023082_RS18755, 1116154.3.4517_40.peg, 1116154.3.2732_41.peg, 1116154.3.3_41.peg, 1116154.3.2733_42.peg, 1116154.3.3254_42.peg, ECP03023082_RS19865